AGORA2 Escherichia coli DEC10E: Glycerophospholipid metabolism (part 2 of 2)
Organism: Escherichia coli DEC10E
204 reactions and 68 genes.

- Glycerol 3-phosphate + H+ + fa1coa,Iso-C14:0 CoA Isotetradecanoyl-CoA -> 1-isotetradecanoyl-sn-glycerol 3-phosphate (12-methyl-tridecanoyl, iso-C14) + CoA in the cytosol. isotetradecanoyl-glycerol-3-phosphate O-acyltransferase (EC 2.3.1.15), encoded by (BE83_RS02100 or WP_001272796.1) or (BE83_RS07400 and BE83_RS17515).
- 1-isotetradecanoyl-sn-glycerol 3-phosphate (12-methyl-tridecanoyl, iso-C14) + fa1coa,Iso-C14:0 CoA Isotetradecanoyl-CoA -> CoA + H+ + 1,2-diisotetradecanoyl-sn-glycerol 3-phosphate (12-methyl-tridecanoyl, iso-C14) in the cytosol. isotetradecanoyl-1-acylglycerol-3-phosphate O-acyltransferase (EC 2.3.1.51), encoded by WP_001162829.1 or BE83_RS07560 or WP_000965712.1.
- CTP + H+ + 1,2-diisotetradecanoyl-sn-glycerol 3-phosphate (12-methyl-tridecanoyl, iso-C14) -> CDP-1,2-diisotetradecanoylglycerol (12-methyl-tridecanoyl, iso-C14) + Diphosphate in the cytosol. isotetradecanoyl-phosphatidate cytidylyltransferase (EC 2.7.7.41), encoded by BE83_RS22450 or BE83_RS16225 or WP_000922446.1.
- CDP-1,2-diisotetradecanoylglycerol (12-methyl-tridecanoyl, iso-C14) + Glycerol 3-phosphate -> CMP + H+ + Phosphatidylglycerophosphate (12-methyltridecanoyl, iso-C14) in the cytosol. isotetradecanoyl-CDPdiacylglycerolsn-glycerol-3-phosphate 3-phosphatidyltransferase (EC 2.7.8.5), encoded by BE83_RS16230 or WP_001160187.1 or BE83_RS13550.
- H2O + Phosphatidylglycerophosphate (12-methyltridecanoyl, iso-C14) -> Phosphatidylglycerol (12-methyltridecanoyl, iso-C14) + phosphate in the cytosol. isotetradecanoyl-Phosphatidylglycerophosphate phosphohydrolase (EC 3.1.3.27), encoded by BE83_RS21230 or WP_000154049.1.
- CDP-1,2-diisotetradecanoylglycerol (12-methyl-tridecanoyl, iso-C14) + L-serine -> CMP + H+ + Phosphatidylserine (12-methyl-tridecanoyl, iso-C14) in the cytosol. isotetradecanoyl-CDPdiacylglycerol-serine O-phosphatidyltransferase (EC 2.7.8.8), encoded by BE83_RS09875.
- H+ + Phosphatidylserine (12-methyl-tridecanoyl, iso-C14) -> CO2 + Phosphatidylethanolamine (12-methyl-tridecanoyl, iso-C14) in the cytosol. isotetradecanoyl-phosphatidylserine decarboxylase (EC 4.1.1.65), encoded by BE83_RS01390.
- Glycerol 3-phosphate + H+ + fa3coa,Iso-C15:0 CoA Isopentadecanoyl-CoA -> 1-isopentadecanoyl-sn-glycerol 3-phosphate (13-methyl-tetradecanoyl, iso-C15) + CoA in the cytosol. isopentadecanoyl-glycerol-3-phosphate O-acyltransferase (EC 2.3.1.15), encoded by (BE83_RS02100 or WP_001272796.1) or (BE83_RS17515 and BE83_RS07400).
- 1-isopentadecanoyl-sn-glycerol 3-phosphate (13-methyl-tetradecanoyl, iso-C15) + fa3coa,Iso-C15:0 CoA Isopentadecanoyl-CoA -> CoA + H+ + 1,2-diisopentadecanoyl-sn-glycerol 3-phosphate (13-methyl-tetradecanoyl, iso-C15) in the cytosol. isopentadecanoyl-1-acylglycerol-3-phosphate O-acyltransferase (EC 2.3.1.51), encoded by WP_000965712.1 or BE83_RS07560 or WP_001162829.1.
- CTP + H+ + 1,2-diisopentadecanoyl-sn-glycerol 3-phosphate (13-methyl-tetradecanoyl, iso-C15) -> CDP-1,2-diisopentadecanoylglycerol (13-methyl-tetradecanoyl, iso-C15) + Diphosphate in the cytosol. isopentadecanoyl-phosphatidate cytidylyltransferase (EC 2.7.7.41), encoded by BE83_RS22450 or WP_000922446.1 or BE83_RS16225.
- CDP-1,2-diisopentadecanoylglycerol (13-methyl-tetradecanoyl, iso-C15) + Glycerol 3-phosphate -> CMP + H+ + Phosphatidylglycerophosphate (13-methyltetradecanoyl, iso-C15) in the cytosol. isopentadecanoyl-CDPdiacylglycerolsn-glycerol-3-phosphate 3-phosphatidyltransferase (EC 2.7.8.5), encoded by BE83_RS16230 or WP_001160187.1 or BE83_RS13550.
- H2O + Phosphatidylglycerophosphate (13-methyltetradecanoyl, iso-C15) -> Phosphatidylglycerol (13-methyltetradecanoyl, iso-C15) + phosphate in the cytosol. isopentadecanoyl-Phosphatidylglycerophosphate phosphohydrolase (EC 3.1.3.27), encoded by BE83_RS21230 or WP_000154049.1.
- CDP-1,2-diisopentadecanoylglycerol (13-methyl-tetradecanoyl, iso-C15) + L-serine -> CMP + H+ + Phosphatidylserine (13-methyl-tetradecanoyl, iso-C15) in the cytosol. isopentadecanoyl-CDPdiacylglycerol-serine O-phosphatidyltransferase (EC 2.7.8.8), encoded by BE83_RS09875.
- H+ + Phosphatidylserine (13-methyl-tetradecanoyl, iso-C15) -> CO2 + Phosphatidylethanolamine (13-methyl-tetradecanoyl, iso-C15) in the cytosol. isopentadecanoyl-phosphatidylserine decarboxylase (EC 4.1.1.65), encoded by BE83_RS01390.
- Glycerol 3-phosphate + H+ + fa6coa,Iso-C16:0 CoA Isohexadecanoyl-CoA -> 1-isohexadecanoyl-sn-glycerol 3-phosphate (14-methyl-pentadecanoyl, iso-C16) + CoA in the cytosol. isohexadecanoyl-glycerol-3-phosphate O-acyltransferase (EC 2.3.1.15), encoded by (BE83_RS02100 or WP_001272796.1) or (BE83_RS17515 and BE83_RS07400).
- 1-isohexadecanoyl-sn-glycerol 3-phosphate (14-methyl-pentadecanoyl, iso-C16) + fa6coa,Iso-C16:0 CoA Isohexadecanoyl-CoA -> CoA + H+ + 1,2-diisohexadecanoyl-sn-glycerol 3-phosphate (14-methyl-pentadecanoyl, iso-C16) in the cytosol. isohexadecanoyl-1-acylglycerol-3-phosphate O-acyltransferase (EC 2.3.1.51), encoded by BE83_RS07560 or WP_001162829.1 or WP_000965712.1.
- CTP + H+ + 1,2-diisohexadecanoyl-sn-glycerol 3-phosphate (14-methyl-pentadecanoyl, iso-C16) -> CDP-1,2-diisohexadecanoylglycerol (14-methyl-pentadecanoyl, iso-C16) + Diphosphate in the cytosol. isohexadecanoyl-phosphatidate cytidylyltransferase (EC 2.7.7.41), encoded by BE83_RS16225 or WP_000922446.1 or BE83_RS22450.
- CDP-1,2-diisohexadecanoylglycerol (14-methyl-pentadecanoyl, iso-C16) + Glycerol 3-phosphate -> CMP + H+ + Phosphatidylglycerophosphate (14-methylpentadecanoyl, iso-C16) in the cytosol. isohexadecanoyl-CDPdiacylglycerolsn-glycerol-3-phosphate 3-phosphatidyltransferase (EC 2.7.8.5), encoded by WP_001160187.1 or BE83_RS16230 or BE83_RS13550.
- H2O + Phosphatidylglycerophosphate (14-methylpentadecanoyl, iso-C16) -> Phosphatidylglycerol (14-methylpentadecanoyl, iso-C16) + phosphate in the cytosol. isohexadecanoyl-Phosphatidylglycerophosphate phosphohydrolase (EC 3.1.3.27), encoded by WP_000154049.1 or BE83_RS21230.
- CDP-1,2-diisohexadecanoylglycerol (14-methyl-pentadecanoyl, iso-C16) + L-serine -> CMP + H+ + Phosphatidylserine (14-methyl-pentadecanoyl, iso-C16) in the cytosol. isohexadecanoyl-CDPdiacylglycerol-serine O-phosphatidyltransferase (EC 2.7.8.8), encoded by BE83_RS09875.
- H+ + Phosphatidylserine (14-methyl-pentadecanoyl, iso-C16) -> CO2 + Phosphatidylethanolamine (14-methyl-pentadecanoyl, iso-C16) in the cytosol. isohexadecanoyl-phosphatidylserine decarboxylase (EC 4.1.1.65), encoded by BE83_RS01390.
- Glycerol 3-phosphate + fa11coa, Iso-C17:0 CoA Isoheptadecanoyl-CoA -> 1-isoheptadecanoyl-sn-glycerol 3-phosphate (15-methyl-hexadecanoyl, iso-C17) + CoA in the cytosol. isoheptadecanoyl-glycerol-3-phosphate O-acyltransferase (EC 2.3.1.15), encoded by (BE83_RS02100 or WP_001272796.1) or (BE83_RS07400 and BE83_RS17515).
- 1-isoheptadecanoyl-sn-glycerol 3-phosphate (15-methyl-hexadecanoyl, iso-C17) + fa11coa, Iso-C17:0 CoA Isoheptadecanoyl-CoA -> CoA + 1,2-diisoheptadecanoyl-sn-glycerol 3-phosphate (15-methyl-hexadecanoyl, iso-C17) in the cytosol. isoheptadecanoyl-1-acylglycerol-3-phosphate O-acyltransferase (EC 2.3.1.51), encoded by BE83_RS07560 or WP_001162829.1 or WP_000965712.1.
- CTP + H+ + 1,2-diisoheptadecanoyl-sn-glycerol 3-phosphate (15-methyl-hexadecanoyl, iso-C17) -> CDP-1,2-diisoheptadecanoylglycerol (15-methyl-hexadecanoyl, iso-C17) + Diphosphate in the cytosol. isoheptadecanoyl-phosphatidate cytidylyltransferase (EC 2.7.7.41), encoded by BE83_RS16225 or WP_000922446.1 or BE83_RS22450.
- CDP-1,2-diisoheptadecanoylglycerol (15-methyl-hexadecanoyl, iso-C17) + Glycerol 3-phosphate -> CMP + H+ + Phosphatidylglycerophosphate (15-methyl-hexadecanoyl, iso-C17) in the cytosol. isoheptadecanoyl-CDPdiacylglycerolsn-glycerol-3-phosphate 3-phosphatidyltransferase (EC 2.7.8.5), encoded by BE83_RS16230 or WP_001160187.1 or BE83_RS13550.
- H2O + Phosphatidylglycerophosphate (15-methyl-hexadecanoyl, iso-C17) -> Phosphatidylglycerol (15-methyl-hexadecanoyl, iso-C17) + phosphate in the cytosol. isoheptadecanoyl-Phosphatidylglycerophosphate phosphohydrolase (EC 3.1.3.27), encoded by WP_000154049.1 or BE83_RS21230.
- CDP-1,2-diisoheptadecanoylglycerol (15-methyl-hexadecanoyl, iso-C17) + L-serine -> CMP + H+ + Phosphatidylserine (15-methyl-hexadecanoyl, iso-C17) in the cytosol. isoheptadecanoyl-CDPdiacylglycerol-serine O-phosphatidyltransferase (EC 2.7.8.8), encoded by BE83_RS09875.
- H+ + Phosphatidylserine (15-methyl-hexadecanoyl, iso-C17) -> CO2 + Phosphatidylethanolamine (15-methyl-hexadecanoyl, iso-C17) in the cytosol. isoheptadecanoyl-phosphatidylserine decarboxylase (EC 4.1.1.65), encoded by BE83_RS01390.
- Glycerol 3-phosphate + NAD+ <-> Dihydroxyacetone phosphate + H+ + NADH in the cytosol. Glycerol-3-Phosphate Dehydrogenase (NAD) (EC 1.1.1.94), encoded by BE83_RS02760 or BE83_RS02760.
- Dihydroxyacetone phosphate + H2O -> glycerone + phosphate in the cytosol. Alkaline Phosphatase (EC 3.1.3.1), encoded by BE83_RS21395 or WP_001180881.1 or WP_000814402.1.
- Acyl coenzyme A + Dihydroxyacetone phosphate <-> 1-acylglycerone 3-phosphate(2-) + CoA + H+ in the cytosol. Acyl-CoA:glycerone-phosphate O-acyltransferase, encoded by WP_001122789.1 or BE83_RS02250.
- Glycerol 3-phosphate + NADP+ -> Dihydroxyacetone phosphate + H+ + NADPH in the cytosol. glycerol-3-phosphate dehydrogenase (NADP) (EC 1.1.1.94), encoded by BE83_RS02760 or BE83_RS02760.
- Glycerol 3-phosphate + Ubiquinone-8 -> Dihydroxyacetone phosphate + Ubiquinol-8 in the cytosol. glycerol-3-phosphate dehydrogenase (ubiquinone-8) (EC 1.1.99.5), encoded by WP_000448140.1.
- Glycerol 3-phosphate + Menaquinone 8 -> Dihydroxyacetone phosphate + Menaquinol 8 in the cytosol. glycerol-3-phosphate dehydrogenase (menaquinone-8) (EC 1.1.99.5), encoded by BE83_RS05690 or ((BE83_RS11605 or WP_001209921.1) and (BE83_RS11610 or WP_000857257.1)).
- 2-Demethylmenaquinone 8 + Glycerol 3-phosphate -> 2-Demethylmenaquinol 8 + Dihydroxyacetone phosphate in the cytosol. glycerol-3-phosphate dehydrogenase (demethylmenaquinone-8) (EC 1.1.99.5), encoded by BE83_RS05690 or ((BE83_RS11605 or WP_001209921.1) and (BE83_RS11610 or WP_000857257.1)).
- FAD + Glycerol 3-phosphate -> Dihydroxyacetone phosphate + FADH2 in the cytosol. glycerol 3 phosphate dehydrogenase FAD irreversible, encoded by (BE83_RS11605 or WP_001209921.1) or BE83_RS05690 or (BE83_RS11610 or WP_000857257.1) or WP_000448140.1.
- Glycerol + NADP+ <-> D-Glyceraldehyde + H+ + NADPH in the cytosol. Glycerol:NADP+ Oxidoreductase (EC 1.1.1.72), encoded by WP_001058807.1.
- CDP-1,2-ditetradecanoylglycerol + L-serine -> CMP + H+ + phosphatidylserine (ditetradecanoyl, n-C14:0) in the cytosol. Phosphatidylserine syntase (n-C14:0) (EC 2.7.8.8), encoded by BE83_RS09875.
- H+ + phosphatidylserine (ditetradecanoyl, n-C14:0) -> CO2 + phosphatidylethanolamine (ditetradecanoyl, n-C14:0) in the cytosol. Phosphatidylserine decarboxylase (n-C14:0) (EC 4.1.1.65), encoded by BE83_RS01390.
- N-Acyl-L-amino acid + H2O <-> R total + H+ + L-2-Amino acid in the cytosol. N-Acyl-L-amino-acid amidohydrolase, encoded by WP_001277801.1.
- ATP + CoA + Pimelate -> AMP + Pimeloyl-CoA + Diphosphate in the cytosol. 6-carboxyhexanoate-CoA ligase (EC 6.2.1.14), no gene assigned.
- 1,2-Diacyl-sn-glycerol (didodecanoyl, n-C12:0) + ATP -> ADP + H+ + 1,2-didodecanoyl-sn-glycerol 3-phosphate in the cytosol. diacylglycerol kinase (n-C12:0) (EC 2.7.1.107), encoded by WP_000002907.1 or BE83_RS02095.
- 1,2-Diacyl-sn-glycerol (ditetradecanoyl, n-C14:0) + ATP -> ADP + H+ + 1,2-ditetradecanoyl-sn-glycerol 3-phosphate in the cytosol. diacylglycerol kinase (n-C14:0) (EC 2.7.1.107), encoded by BE83_RS02095 or WP_000002907.1.
- 1,2-Diacyl-sn-glycerol (ditetradec-7-enoyl, n-C14:1) + ATP -> ADP + H+ + 1,2-ditetradec-7-enoyl-sn-glycerol 3-phosphate in the cytosol. diacylglycerol kinase (n-C14:1) (EC 2.7.1.107), encoded by WP_000002907.1 or BE83_RS02095.
- 1,2-Diacyl-sn-glycerol (dihexadecanoyl, n-C16:0) + ATP -> ADP + H+ + 1,2-dihexadecanoyl-sn-glycerol 3-phosphate in the cytosol. diacylglycerol kinase (n-C16:0) (EC 2.7.1.107), encoded by WP_000002907.1 or BE83_RS02095.
- 1,2-Diacyl-sn-glycerol (dihexadec-9-enoyl, n-C16:1) + ATP -> ADP + H+ + 1,2-dihexadec-9-enoyl-sn-glycerol 3-phosphate in the cytosol. diacylglycerol kinase (n-C16:1) (EC 2.7.1.107), encoded by WP_000002907.1 or BE83_RS02095.
- 1,2-Diacyl-sn-glycerol (dioctadecanoyl, n-C18:0) + ATP -> ADP + H+ + 1,2-dioctadecanoyl-sn-glycerol 3-phosphate in the cytosol. diacylglycerol kinase (n-C18:0) (EC 2.7.1.107), encoded by WP_000002907.1 or BE83_RS02095.
- 1,2-Diacyl-sn-glycerol (dioctadec-11-enoyl, n-C18:1) + ATP -> ADP + H+ + 1,2-dioctadec-11-enoyl-sn-glycerol 3-phosphate in the cytosol. diacylglycerol kinase (n-C18:1) (EC 2.7.1.107), encoded by WP_000002907.1 or BE83_RS02095.
- (2-Aminoethyl)phosphonate + CTP + H+ -> CMP-2-aminoethylphosphonate + Diphosphate in the cytosol. Ethanolamine-Phosphate Cytidylyltransferase (EC 2.7.7.14), encoded by BE83_RS19960.
- sn-Glycero-3-phosphocholine + H2O -> Choline + Glycerol 3-phosphate + H+ in the cytosol. Glycerophosphodiester Phosphodiesterase (Glycerophosphocholine) (EC 3.1.4.2, 3.1.4.46), encoded by WP_000073609.1 or BE83_RS05580.
- Choline + NADP+ <-> betaine aldehyde + H+ + NADPH in the cytosol. Choline dehydrogenase (NADP), encoded by BE83_RS00920 or BE83_RS04825 or WP_000737352.1 or BE83_RS16885 or BE83_RS15895 or BE83_RS21670 or WP_001345756.1.
- cholesterol + Phosphatidylcholine -> lysophosphatidylcholine + cholesterol ester in the cytosol. Phosphatidylcholine:Sterol O-Acyltransferase (EC 2.3.1.43), encoded by BE83_RS19235 or WP_000118833.1 or WP_000524972.1.
- 2-Acyl-Sn-Glycero-3-Phosphocholine <-> lysophosphatidylcholine in the cytosol. Lysolecithin 2,3-acylmutase, encoded by WP_000071134.1 or BE83_RS06795.
- 1,2-Dianteisoheptadecanoyl-sn-glycerol + ATP -> ADP + H+ + 1,2-dianteisoheptadecanoyl-sn-glycerol 3-phosphate (14-methyl-hexadecanoyl, anteiso-C17) in the cytosol. anteisoheptadecanoyl-Diacylglycerol kinase (EC 2.7.1.107), encoded by WP_000002907.1 or BE83_RS02095.
- 1,2-Dianteisopentadecanoyl-sn-glycerol + ATP -> ADP + H+ + 1,2-dianteisopentadecanoyl-sn-glycerol 3-phosphate (12-methyl-tetradecanoyl, anteiso-C15) in the cytosol. anteisopentadecanoyl-Diacylglycerol kinase (EC 2.7.1.107), encoded by BE83_RS02095 or WP_000002907.1.
- 1,2-Diisoheptadecanoyl-sn-glycerol + ATP -> ADP + H+ + 1,2-diisoheptadecanoyl-sn-glycerol 3-phosphate (15-methyl-hexadecanoyl, iso-C17) in the cytosol. isoheptadecanoyl-Diacylglycerol kinase (EC 2.7.1.107), encoded by BE83_RS02095 or WP_000002907.1.
- 1,2-Diisohexadecanoyl-sn-glycerol + ATP -> ADP + H+ + 1,2-diisohexadecanoyl-sn-glycerol 3-phosphate (14-methyl-pentadecanoyl, iso-C16) in the cytosol. isohexadecanoyl-Diacylglycerol kinase (EC 2.7.1.107), encoded by WP_000002907.1 or BE83_RS02095.
- 1,2-Diisopentadecanoyl-sn-glycerol + ATP -> ADP + H+ + 1,2-diisopentadecanoyl-sn-glycerol 3-phosphate (13-methyl-tetradecanoyl, iso-C15) in the cytosol. isopentadecanoyl-Diacylglycerol kinase (EC 2.7.1.107), encoded by WP_000002907.1 or BE83_RS02095.
- 1,2-Diisotetradecanoyl-sn-glycerol + ATP -> ADP + H+ + 1,2-diisotetradecanoyl-sn-glycerol 3-phosphate (12-methyl-tridecanoyl, iso-C14) in the cytosol. isotetradecanoyl-Diacylglycerol kinase (EC 2.7.1.107), encoded by BE83_RS02095 or WP_000002907.1.
- 1-Acyl-sn-glycero-3-phosphoethanolamine (n-C12:0) + H2O -> laurate + sn-Glycero-3-phosphoethanolamine + H+ in the cytosol. Lysophospholipase L1 (2-acylglycerophosphoethanolamine, n-C12:0) (EC 3.1.1.5), encoded by WP_000487654.1 or BE83_RS04010.
- sn-Glycero-3-phosphoethanolamine + H2O -> Ethanolamine + Glycerol 3-phosphate + H+ in the cytosol. Glycerophosphodiester phosphodiesterase (Glycerophosphoethanolamine) (EC 3.1.4.46), encoded by WP_000073609.1 or BE83_RS05580.
- 1-Acyl-sn-glycero-3-phosphoethanolamine (n-C14:0) + H2O -> sn-Glycero-3-phosphoethanolamine + H+ + tetradecanoate (n-C14:0) in the cytosol. Lysophospholipase L1 (2-acylglycerophosphoethanolamine, n-C14:0) (EC 3.1.1.5), encoded by BE83_RS04010 or WP_000487654.1.
- 1-Acyl-sn-glycero-3-phosphoethanolamine (n-C14:1) + H2O -> sn-Glycero-3-phosphoethanolamine + H+ + tetradecenoate (n-C14:1) in the cytosol. Lysophospholipase L1 (2-acylglycerophosphoethanolamine, n-C14:1) (EC 3.1.1.5), encoded by WP_000487654.1 or BE83_RS04010.
- 1-Acyl-sn-glycero-3-phosphoethanolamine (n-C16:0) + H2O -> sn-Glycero-3-phosphoethanolamine + H+ + Hexadecanoate (n-C16:0) in the cytosol. Lysophospholipase L1 (2-acylglycerophosphoethanolamine, n-C16:0) (EC 3.1.1.5), encoded by BE83_RS04010 or WP_000487654.1.
- 1-Acyl-sn-glycero-3-phosphoethanolamine (n-C16:1) + H2O -> sn-Glycero-3-phosphoethanolamine + H+ + Hexadecenoate (n-C16:1) in the cytosol. Lysophospholipase L1 (2-acylglycerophosphoethanolamine, n-C16:1) (EC 3.1.1.5), encoded by WP_000487654.1 or BE83_RS04010.
- 1-Acyl-sn-glycero-3-phosphoethanolamine (n-C18:0) + H2O -> sn-Glycero-3-phosphoethanolamine + H+ + octadecanoate (n-C18:0) in the cytosol. Lysophospholipase L1 (2-acylglycerophosphoethanolamine, n-C18:0) (EC 3.1.1.5), encoded by BE83_RS04010 or WP_000487654.1.
- 1-Acyl-sn-glycero-3-phosphoethanolamine (n-C18:1) + H2O -> sn-Glycero-3-phosphoethanolamine + H+ + octadecenoate (n-C18:1) in the cytosol. Lysophospholipase L1 (2-acylglycerophosphoethanolamine, n-C18:1) (EC 3.1.1.5), encoded by WP_000487654.1 or BE83_RS04010.
- 1-Acyl-sn-glycero-3-phosphoglycerol (n-C12:0) + H2O -> laurate + Glycerophosphoglycerol + H+ in the cytosol. Lysophospholipase L1 (2-acylglycerophosphoglycerol, n-C12:0) (EC 3.1.1.5), encoded by BE83_RS04010 or WP_000487654.1.
- Glycerophosphoglycerol + H2O -> Glycerol 3-phosphate + Glycerol + H+ in the cytosol. Glycerophosphodiester phosphodiesterase (Glycerophosphoglycerol) (EC 3.1.4.46), encoded by BE83_RS05580 or WP_000073609.1.
- 1-Acyl-sn-glycero-3-phosphoglycerol (n-C14:0) + H2O -> Glycerophosphoglycerol + H+ + tetradecanoate (n-C14:0) in the cytosol. Lysophospholipase L1 (2-acylglycerophosphoglycerol, n-C14:0) (EC 3.1.1.5), encoded by BE83_RS04010 or WP_000487654.1.
- 1-Acyl-sn-glycero-3-phosphoglycerol (n-C14:1) + H2O -> Glycerophosphoglycerol + H+ + tetradecenoate (n-C14:1) in the cytosol. Lysophospholipase L1 (2-acylglycerophosphoglycerol, n-C14:1) (EC 3.1.1.5), encoded by WP_000487654.1 or BE83_RS04010.
- 1-Acyl-sn-glycero-3-phosphoglycerol (n-C16:0) + H2O -> Glycerophosphoglycerol + H+ + Hexadecanoate (n-C16:0) in the cytosol. Lysophospholipase L1 (2-acylglycerophosphoglycerol, n-C16:0) (EC 3.1.1.5), encoded by BE83_RS04010 or WP_000487654.1.
- 1-Acyl-sn-glycero-3-phosphoglycerol (n-C16:1) + H2O -> Glycerophosphoglycerol + H+ + Hexadecenoate (n-C16:1) in the cytosol. Lysophospholipase L1 (2-acylglycerophosphoglycerol, n-C16:1) (EC 3.1.1.5), encoded by BE83_RS04010 or WP_000487654.1.
- 1-Acyl-sn-glycero-3-phosphoglycerol (n-C18:0) + H2O -> Glycerophosphoglycerol + H+ + octadecanoate (n-C18:0) in the cytosol. Lysophospholipase L1 (2-acylglycerophosphoglycerol, n-C18:0) (EC 3.1.1.5), encoded by BE83_RS04010 or WP_000487654.1.
- 1-Acyl-sn-glycero-3-phosphoglycerol (n-C18:1) + H2O -> Glycerophosphoglycerol + H+ + octadecenoate (n-C18:1) in the cytosol. Lysophospholipase L1 (2-acylglycerophosphoglycerol, n-C18:1) (EC 3.1.1.5), encoded by BE83_RS04010 or WP_000487654.1.
- 2-dodecanoyl-sn-glycerol 3-phosphate + H2O -> laurate + Glycerol 3-phosphate + 2 H+ in the cytosol. Lysophospholipase L2 (2-acylglycerophosphotidate, n-C12:0) (EC 3.1.1.5), encoded by WP_000487654.1 or BE83_RS04010.
- 2-tetradecanoyl-sn-glycerol 3-phosphate + H2O -> Glycerol 3-phosphate + 2 H+ + tetradecanoate (n-C14:0) in the cytosol. Lysophospholipase L2 (2-acylglycerophosphotidate, n-C14:0) (EC 3.1.1.5), encoded by WP_000487654.1 or BE83_RS04010.
- 2-tetradec-7-enoyl-sn-glycerol 3-phosphate + H2O -> Glycerol 3-phosphate + 2 H+ + tetradecenoate (n-C14:1) in the cytosol. Lysophospholipase L2 (2-acylglycerophosphotidate, n-C14:1) (EC 3.1.1.5), encoded by WP_000487654.1 or BE83_RS04010.
- 2-hexadecanoyl-sn-glycerol 3-phosphate + H2O -> Glycerol 3-phosphate + 2 H+ + Hexadecanoate (n-C16:0) in the cytosol. Lysophospholipase L2 (2-acylglycerophosphotidate, n-C16:0) (EC 3.1.1.5), encoded by WP_000487654.1 or BE83_RS04010.
- 2-hexadec-9-enoyl-sn-glycerol 3-phosphate + H2O -> Glycerol 3-phosphate + 2 H+ + Hexadecenoate (n-C16:1) in the cytosol. Lysophospholipase L2 (2-acylglycerophosphotidate, n-C16:1) (EC 3.1.1.5), encoded by BE83_RS04010 or WP_000487654.1.
- 2-octadecanoyl-sn-glycerol 3-phosphate + H2O -> Glycerol 3-phosphate + 2 H+ + octadecanoate (n-C18:0) in the cytosol. Lysophospholipase L2 (2-acylglycerophosphotidate, n-C18:0) (EC 3.1.1.5), encoded by WP_000487654.1 or BE83_RS04010.
- 2-octadec-11-enoyl-sn-glycerol 3-phosphate + H2O -> Glycerol 3-phosphate + 2 H+ + octadecenoate (n-C18:1) in the cytosol. Lysophospholipase L2 (2-acylglycerophosphotidate, n-C18:1) (EC 3.1.1.5), encoded by WP_000487654.1 or BE83_RS04010.
- 2-Acyl-sn-glycero-3-phosphoethanolamine (n-C12:0) + H2O -> laurate + sn-Glycero-3-phosphoethanolamine + H+ in the cytosol. Lysophospholipase L2 (2-acylglycerophosphoethanolamine, n-C12:0) (EC 3.1.1.5), encoded by BE83_RS04010 or WP_000487654.1.
- 2-Acyl-sn-glycero-3-phosphoethanolamine (n-C14:0) + H2O -> sn-Glycero-3-phosphoethanolamine + H+ + tetradecanoate (n-C14:0) in the cytosol. Lysophospholipase L2 (2-acylglycerophosphoethanolamine, n-C14:0) (EC 3.1.1.5), encoded by WP_000487654.1 or BE83_RS04010.
- 2-Acyl-sn-glycero-3-phosphoethanolamine (n-C14:1) + H2O -> sn-Glycero-3-phosphoethanolamine + H+ + tetradecenoate (n-C14:1) in the cytosol. Lysophospholipase L2 (2-acylglycerophosphoethanolamine, n-C14:1) (EC 3.1.1.5), encoded by BE83_RS04010 or WP_000487654.1.
- 2-Acyl-sn-glycero-3-phosphoethanolamine (n-C16:0) + H2O -> sn-Glycero-3-phosphoethanolamine + H+ + Hexadecanoate (n-C16:0) in the cytosol. Lysophospholipase L2 (2-acylglycerophosphoethanolamine, n-C16:0) (EC 3.1.1.5), encoded by BE83_RS04010 or WP_000487654.1.
- 2-Acyl-sn-glycero-3-phosphoethanolamine (n-C16:1) + H2O -> sn-Glycero-3-phosphoethanolamine + H+ + Hexadecenoate (n-C16:1) in the cytosol. Lysophospholipase L2 (2-acylglycerophosphoethanolamine, n-C16:1) (EC 3.1.1.5), encoded by WP_000487654.1 or BE83_RS04010.
- 2-Acyl-sn-glycero-3-phosphoethanolamine (n-C18:0) + H2O -> sn-Glycero-3-phosphoethanolamine + H+ + octadecanoate (n-C18:0) in the cytosol. Lysophospholipase L2 (2-acylglycerophosphoethanolamine, n-C18:0) (EC 3.1.1.5), encoded by BE83_RS04010 or WP_000487654.1.
- 2-Acyl-sn-glycero-3-phosphoethanolamine (n-C18:1) + H2O -> sn-Glycero-3-phosphoethanolamine + H+ + octadecenoate (n-C18:1) in the cytosol. Lysophospholipase L2 (2-acylglycerophosphoethanolamine, n-C18:1) (EC 3.1.1.5), encoded by BE83_RS04010 or WP_000487654.1.
- 2-Acyl-sn-glycero-3-phosphoglycerol (n-C12:0) + H2O -> laurate + Glycerophosphoglycerol + H+ in the cytosol. Lysophospholipase L2 (2-acylglycerophosphoglycerol, n-C12:0) (EC 3.1.1.5), encoded by BE83_RS04010 or WP_000487654.1.
- 2-Acyl-sn-glycero-3-phosphoglycerol (n-C14:0) + H2O -> Glycerophosphoglycerol + H+ + tetradecanoate (n-C14:0) in the cytosol. Lysophospholipase L2 (2-acylglycerophosphoglycerol, n-C14:0) (EC 3.1.1.5), encoded by BE83_RS04010 or WP_000487654.1.
- 2-Acyl-sn-glycero-3-phosphoglycerol (n-C14:1) + H2O -> Glycerophosphoglycerol + H+ + tetradecenoate (n-C14:1) in the cytosol. Lysophospholipase L2 (2-acylglycerophosphoglycerol, n-C14:1) (EC 3.1.1.5), encoded by WP_000487654.1 or BE83_RS04010.
- 2-Acyl-sn-glycero-3-phosphoglycerol (n-C16:0) + H2O -> Glycerophosphoglycerol + H+ + Hexadecanoate (n-C16:0) in the cytosol. Lysophospholipase L2 (2-acylglycerophosphoglycerol, n-C16:0) (EC 3.1.1.5), encoded by BE83_RS04010 or WP_000487654.1.
- 2-Acyl-sn-glycero-3-phosphoglycerol (n-C16:1) + H2O -> Glycerophosphoglycerol + H+ + Hexadecenoate (n-C16:1) in the cytosol. Lysophospholipase L2 (2-acylglycerophosphoglycerol, n-C16:1) (EC 3.1.1.5), encoded by BE83_RS04010 or WP_000487654.1.
- 2-Acyl-sn-glycero-3-phosphoglycerol (n-C18:0) + H2O -> Glycerophosphoglycerol + H+ + octadecanoate (n-C18:0) in the cytosol. Lysophospholipase L2 (2-acylglycerophosphoglycerol, n-C18:0) (EC 3.1.1.5), encoded by WP_000487654.1 or BE83_RS04010.
- 2-Acyl-sn-glycero-3-phosphoglycerol (n-C18:1) + H2O -> Glycerophosphoglycerol + H+ + octadecenoate (n-C18:1) in the cytosol. Lysophospholipase L2 (2-acylglycerophosphoglycerol, n-C18:1) (EC 3.1.1.5), encoded by BE83_RS04010 or WP_000487654.1.
- H2O + Serine phosphoethanolamine <-> O-phosphonatoethanaminium(1-) + H+ + L-serine in the cytosol. Serine-phosphoethanolamine ethanolaminephosphohydrolase, encoded by BE83_RS07510.
- CTP + O-phosphonatoethanaminium(1-) + H+ -> CDP-ethanolamine(1-) + Diphosphate in the cytosol. Phosphoethanolamine Cytidyltransferase (EC 2.7.7.14), encoded by BE83_RS19960.
- 1-alkyl 2-acylglycerol + CDP-ethanolamine(1-) + H+ -> 1-alkyl 2-acylglycerol 3-phosphoethanolamine + CMP + H2O in the cytosol. Alkyl Acylglycerol Phosphoethanolamine Transferase, encoded by WP_000964131.1 or BE83_RS22850.
- S-Adenosyl-L-methionine + O-phosphonatoethanaminium(1-) <-> N-methylethanolaminium phosphate(1-) + S-Adenosyl-L-homocysteine + H+ in the cytosol. S-Adenosyl-L-Methionine:Ethanolamine-Phosphate N-Methyltransferase (EC 2.1.1.103), encoded by WP_000139063.1.
- N-methylethanolaminium phosphate(1-) + CTP + H+ <-> CDP-N-methylethanolamine + Diphosphate in the cytosol. CTP:N-methylethanolamine-phosphate cytidylyltransferase, encoded by WP_000246138.1 or BE83_RS09255.